chitin degradation to ethanol in an organism or community that the file does not name
Subsystem of 382_genome (pavan-kumar-s/community_modelling), a genome-scale metabolic model of an organism or community that the file does not name. It holds 6 reactions and 6 genes.

- H+ + Oxaloacetate -> CO2 + Pyruvate in the cytosol. oxaloacetate carboxy-lyase (pyruvate-forming) (EC 1.1.1.38), encoded by NODE_1_413075_412437 or NODE_1_83019_81325 or NODE_1_1098602_1097394.
- ATP + CoA + Acetate -> PPi + H+ + AMP + Acetyl-CoA in the cytosol. Acetate:CoA ligase (AMP-forming) (EC 6.2.1.1), encoded by NODE_1_2889453_2887498 or NODE_1_3657286_3659169.
- H2O + Glyoxalate + Acetyl-CoA -> H+ + CoA + L-Malate in the cytosol. acetyl-CoA:glyoxylate C-acetyltransferase (thioester-hydrolysing, carboxymethyl-forming) (EC 2.3.3.9, 4.1.3.2), encoded by NODE_1_1651632_1649473.
- NAD + L-Malate -> CO2 + Pyruvate + NADH in the cytosol. (S)-malate:NAD+ oxidoreductase (decarboxylating) (EC 1.1.1.38), encoded by NODE_1_83019_81325.
- ATP + Acetate -> PPi + Acetyl adenylate in the cytosol. ATP:acetate adenylyltransferase (EC 6.2.1.1), encoded by NODE_1_2889453_2887498 or NODE_1_3657286_3659169.
- CoA + Acetyl adenylate -> H+ + AMP + Acetyl-CoA in the cytosol. acetyl adenylate:CoA acetyltransferase (EC 6.2.1.1), encoded by NODE_1_2889453_2887498 or NODE_1_3657286_3659169.